# Biosynthesis of nucleotide sugars - Campylobacter blaseri
KEGG pathway cbla01250
Organism: Campylobacter blaseri (Prokaryotes > Bacteria > Campylobacterota > Campylobacter)
Genes are placed on KEGG's reference pathway by orthology. The organism may not use every step.
Class: Pathway map

UDP-MurNAc biosynthesis, Fru-6P => UDP-MurNAc (module M00995, complete in this genome)
Step 1: D-Fructose 6-phosphate => D-Glucosamine 6-phosphate. L-Glutamine + D-Fructose 6-phosphate <=> L-Glutamate + D-Glucosamine 6-phosphate (R00768, EC 2.6.1.16). Catalysed by glutamine---fructose-6-phosphate transaminase (isomerizing): glmS (CBLAS_1009).
Step 2: D-Glucosamine 6-phosphate => alpha-D-Glucosamine 1-phosphate. alpha-D-Glucosamine 1-phosphate <=> D-Glucosamine 6-phosphate (R02060, EC 5.4.2.10). Catalysed by phosphoglucosamine mutase: glmM (CBLAS_0079).
Step 3: alpha-D-Glucosamine 1-phosphate => N-Acetyl-alpha-D-glucosamine 1-phosphate. Acetyl-CoA + alpha-D-Glucosamine 1-phosphate <=> CoA + N-Acetyl-alpha-D-glucosamine 1-phosphate (R05332, EC 2.3.1.157). Catalysed by bifunctional UDP-N-acetylglucosamine pyrophosphorylase / glucosamine-1-phosphate N-acetyltransferase: glmU (CBLAS_0758).
Step 4: N-Acetyl-alpha-D-glucosamine 1-phosphate => UDP-N-acetyl-alpha-D-glucosamine. UTP + N-Acetyl-alpha-D-glucosamine 1-phosphate <=> Diphosphate + UDP-N-acetyl-alpha-D-glucosamine (R00416, EC 2.7.7.23). Catalysed by bifunctional UDP-N-acetylglucosamine pyrophosphorylase / glucosamine-1-phosphate N-acetyltransferase: glmU.
Step 5: UDP-N-acetyl-alpha-D-glucosamine => UDP-N-acetyl-3-(1-carboxyvinyl)-D-glucosamine. Phosphoenolpyruvate + UDP-N-acetyl-alpha-D-glucosamine <=> UDP-N-acetyl-3-(1-carboxyvinyl)-D-glucosamine + Orthophosphate (R00660, EC 2.5.1.7). Catalysed by UDP-N-acetylglucosamine 1-carboxyvinyltransferase: murA (CBLAS_0985).
Step 6: UDP-N-acetyl-3-(1-carboxyvinyl)-D-glucosamine => UDP-N-acetylmuramate. UDP-N-acetylmuramate + NAD+ <=> UDP-N-acetyl-3-(1-carboxyvinyl)-D-glucosamine + NADH + H+ (R03191, EC 1.3.1.98). Catalysed by UDP-N-acetylmuramate dehydrogenase: murB (CBLAS_1681). Alternatively: UDP-N-acetylmuramate + NADP+ <=> UDP-N-acetyl-3-(1-carboxyvinyl)-D-glucosamine + NADPH + H+ (R03192, EC 1.3.1.98). Catalysed by UDP-N-acetylmuramate dehydrogenase: murB.

ADP-LDmanHep biosynthesis, sedoheptulose-7P => ADP-LDmanHep (module M00064, complete in this genome)
Step 1: Sedoheptulose 7-phosphate <=> D-glycero-beta-D-manno-Heptose 7-phosphate (R05645, EC 5.3.1.28). Catalysed by D-sedoheptulose 7-phosphate isomerase: gmhA (CBLAS_1139).
Step 2: D-glycero-beta-D-manno-Heptose 7-phosphate => D-glycero-beta-D-manno-Heptose 1,7-bisphosphate. ATP + D-glycero-beta-D-manno-Heptose 7-phosphate <=> ADP + D-glycero-beta-D-manno-Heptose 1,7-bisphosphate (R05646, EC 2.7.1.167). Catalysed by D-beta-D-heptose 7-phosphate kinase / D-beta-D-heptose 1-phosphate adenosyltransferase: waaE (CBLAS_1140).
Step 3: D-glycero-beta-D-manno-Heptose 1,7-bisphosphate => D-glycero-beta-D-manno-Heptose 1-phosphate. D-glycero-beta-D-manno-Heptose 1,7-bisphosphate + H2O <=> D-glycero-beta-D-manno-Heptose 1-phosphate + Orthophosphate (R05647, EC 3.1.3.82). Catalysed by D-glycero-D-manno-heptose 1,7-bisphosphate phosphatase: gmhB (CBLAS_1142).
Step 4: D-glycero-beta-D-manno-Heptose 1-phosphate => ADP-D-glycero-beta-D-manno-heptose. ATP + D-glycero-beta-D-manno-Heptose 1-phosphate <=> Diphosphate + ADP-D-glycero-beta-D-manno-heptose (R05644, EC 2.7.7.70). Catalysed by D-beta-D-heptose 7-phosphate kinase / D-beta-D-heptose 1-phosphate adenosyltransferase: waaE.
Step 5: ADP-D-glycero-beta-D-manno-heptose <=> ADP-L-glycero-beta-D-manno-heptose (R05176, EC 5.1.3.20). Catalysed by ADP-L-glycero-D-manno-heptose 6-epimerase: waaD (CBLAS_1141).

UDP-ManNAc3NAcA biosynthesis, UDP-GlcNAc => UDP-ManNAc3NAcA (module M01035, complete in this genome)
Step 1: UDP-N-acetyl-alpha-D-glucosamine => UDP-N-acetyl-2-amino-2-deoxy-D-glucuronate. UDP-N-acetyl-alpha-D-glucosamine + 2 NAD+ + H2O <=> UDP-N-acetyl-2-amino-2-deoxy-D-glucuronate + 2 NADH + 2 H+ (R00421, EC 1.1.1.136). Catalysed by UDP-N-acetyl-D-glucosamine/UDP-N-acetyl-D-galactosamine dehydrogenase: CBLAS_0710.
Step 2: UDP-N-acetyl-2-amino-2-deoxy-D-glucuronate => UDP-2-acetamido-2-deoxy-alpha-D-ribo-hex-3-uluronate. UDP-N-acetyl-2-amino-2-deoxy-D-glucuronate + NAD+ <=> UDP-2-acetamido-2-deoxy-alpha-D-ribo-hex-3-uluronate + NADH + H+ (R10140, EC 1.1.1.335). Catalysed by UDP-N-acetyl-2-amino-2-deoxyglucuronate dehydrogenase: CBLAS_0711.
Step 3: UDP-2-acetamido-2-deoxy-alpha-D-ribo-hex-3-uluronate => UDP-2-acetamido-3-amino-2,3-dideoxy-alpha-D-glucuronate. UDP-2-acetamido-2-deoxy-alpha-D-ribo-hex-3-uluronate + L-Glutamate <=> UDP-2-acetamido-3-amino-2,3-dideoxy-alpha-D-glucuronate + 2-Oxoglutarate (R10141, EC 2.6.1.98). Catalysed by UDP-2-acetamido-2-deoxy-ribo-hexuluronate aminotransferase: CBLAS_0713.
Step 4: UDP-2-acetamido-3-amino-2,3-dideoxy-alpha-D-glucuronate => UDP-2,3-diacetamido-2,3-dideoxy-alpha-D-glucuronate. Acetyl-CoA + UDP-2-acetamido-3-amino-2,3-dideoxy-alpha-D-glucuronate <=> CoA + UDP-2,3-diacetamido-2,3-dideoxy-alpha-D-glucuronate (R10100, EC 2.3.1.201). Catalysed by UDP-2-acetamido-3-amino-2,3-dideoxy-glucuronate N-acetyltransferase: CBLAS_0712.
Step 5: UDP-2,3-diacetamido-2,3-dideoxy-alpha-D-glucuronate <=> UDP-2,3-diacetamido-2,3-dideoxy-alpha-D-mannuronate (R09600, EC 5.1.3.23). Catalysed by UDP-GlcNAc3NAcA epimerase: CBLAS_0721.

CMP-KDO biosynthesis, ribulose-5P => CMP-KDO (module M00063, complete in this genome)
Step 1: D-Ribulose 5-phosphate => D-Arabinose 5-phosphate. D-Arabinose 5-phosphate <=> D-Ribulose 5-phosphate (R01530, EC 5.3.1.13). Catalysed by arabinose-5-phosphate isomerase: kpsF (CBLAS_0060).
Step 2: D-Arabinose 5-phosphate => 3-Deoxy-D-manno-octulosonate 8-phosphate. 3-Deoxy-D-manno-octulosonate 8-phosphate + Orthophosphate <=> Phosphoenolpyruvate + D-Arabinose 5-phosphate + H2O (R03254, EC 2.5.1.55). Catalysed by 2-dehydro-3-deoxyphosphooctonate aldolase (KDO 8-P synthase): kdsA (CBLAS_0345).
Step 3: 3-Deoxy-D-manno-octulosonate 8-phosphate => 3-Deoxy-D-manno-octulosonate. 3-Deoxy-D-manno-octulosonate 8-phosphate + H2O <=> 3-Deoxy-D-manno-octulosonate + Orthophosphate (R03350, EC 3.1.3.45). Catalysed by 3-deoxy-D-manno-octulosonate 8-phosphate phosphatase (KDO 8-P phosphatase): kdsC (CBLAS_1261).
Step 4: 3-Deoxy-D-manno-octulosonate => CMP-3-deoxy-D-manno-octulosonate. CTP + 3-Deoxy-D-manno-octulosonate <=> Diphosphate + CMP-3-deoxy-D-manno-octulosonate (R03351, EC 2.7.7.38). Catalysed by 3-deoxy-manno-octulosonate cytidylyltransferase (CMP-KDO synthetase): kdsB (CBLAS_0678).

UDP-Glc biosynthesis, Glc => UDP-Glc (module M00549, partly present)
Step 1: alpha-D-Glucose => alpha-D-Glucose 6-phosphate. Reaction R01786 or R02189. No gene is listed for this step.
Step 2: alpha-D-Glucose 6-phosphate => D-Glucose 1-phosphate. D-Glucose 1-phosphate <=> alpha-D-Glucose 6-phosphate (R00959, EC 5.4.2.2). Catalysed by phosphomannomutase / phosphoglucomutase: CBLAS_0797.
Step 3: D-Glucose 1-phosphate => UDP-glucose. UTP + D-Glucose 1-phosphate <=> Diphosphate + UDP-glucose (R00289, EC 2.7.7.9). Catalysed by UTP--glucose-1-phosphate uridylyltransferase: galU (CBLAS_1315).

CMP-Neu5Ac biosynthesis, bacteria, UDP-GlcNAc => CMP-Neu5Ac (module M00922, partly present)
Step 1: UDP-N-acetyl-alpha-D-glucosamine => N-Acetyl-D-mannosamine. UDP-N-acetyl-alpha-D-glucosamine + H2O <=> N-Acetyl-D-mannosamine + UDP (R00414, EC 3.2.1.183). Catalysed by UDP-N-acetylglucosamine 2-epimerase (hydrolysing): neuC (CBLAS_1485).
Step 2: N-Acetyl-D-mannosamine => N-Acetylneuraminate. N-Acetylneuraminate + Orthophosphate <=> N-Acetyl-D-mannosamine + Phosphoenolpyruvate + H2O (R01804, EC 2.5.1.56). Catalysed by N-acetylneuraminate synthase: neuB (CBLAS_1486).
Step 3: N-Acetylneuraminate <=> CMP-N-acetylneuraminate. Reaction R01117. No gene is listed for this step.

GDP-DDmanHep biosynthesis, sedoheptulose-7P => GDP-DDmanHep (module M01028, partly present)
Step 1: Sedoheptulose 7-phosphate <=> D-glycero-alpha-D-manno-Heptose 7-phosphate (R09769, EC 5.3.1.28). Catalysed by D-sedoheptulose 7-phosphate isomerase: gmhA.
Step 2: D-glycero-alpha-D-manno-Heptose 7-phosphate => D-glycero-alpha-D-manno-Heptose 1,7-bisphosphate. Reaction R09770. No gene is listed for this step.
Step 3: D-glycero-alpha-D-manno-Heptose 1,7-bisphosphate => D-glycero-alpha-D-manno-Heptose 1-phosphate. D-glycero-alpha-D-manno-Heptose 1,7-bisphosphate + H2O <=> D-glycero-alpha-D-manno-Heptose 1-phosphate + Orthophosphate (R09771, EC 3.1.3.83). Catalysed by D-glycero-D-manno-heptose 1,7-bisphosphate phosphatase: gmhB.
Step 4: D-glycero-alpha-D-manno-Heptose 1-phosphate => GDP-D-glycero-alpha-D-manno-heptose. Reaction R09772. No gene is listed for this step.

Further reactions
* N-Acetyl-D-mannosamine 6-phosphate => N-Acetylneuraminate 9-phosphate. N-Acetylneuraminate 9-phosphate + Orthophosphate <=> N-Acetyl-D-mannosamine 6-phosphate + Phosphoenolpyruvate + H2O (R04435, EC 2.5.1.56). Catalysed by N-acetylneuraminate synthase: neuB.
* D-Mannose 6-phosphate <=> D-Mannose 1-phosphate (R01818, EC 5.4.2.8). Catalysed by phosphomannomutase / phosphoglucomutase: CBLAS_0797.
* UDP-N-acetyl-D-galactosamine => UDP-N-acetyl-D-galactosaminuronic acid. UDP-N-acetyl-D-galactosamine + 2 NAD+ + H2O <=> UDP-N-acetyl-D-galactosaminuronic acid + 2 NADH + 2 H+ (R06894, EC 1.1.1.-). Catalysed by UDP-N-acetyl-D-glucosamine/UDP-N-acetyl-D-galactosamine dehydrogenase: CBLAS_0710.
* UDP-glucose => UDP-glucuronate. UDP-glucose + H2O + 2 NAD+ <=> UDP-glucuronate + 2 NADH + 2 H+ (R00286, EC 1.1.1.22). Catalysed by UDPglucose 6-dehydrogenase: CBLAS_0723.
* N,N'-Diacetyllegionaminate => CMP-N,N'-diacetyllegionaminate. CTP + N,N'-Diacetyllegionaminate <=> CMP-N,N'-diacetyllegionaminate + Diphosphate (R10182, EC 2.7.7.82). Catalysed by CMP-N,N'-diacetyllegionaminic acid synthase: neuA (CBLAS_1484).
* UDP-glucose <=> UDP-alpha-D-galactose (R00291, EC 5.1.3.2). Catalysed by UDP-glucose 4-epimerase: CBLAS_0709.
* alpha-D-Glucose 6-phosphate <=> D-Fructose 6-phosphate (R13199, EC 5.3.1.9). Catalysed by glucose-6-phosphate isomerase: pgi (CBLAS_1314).

Modules complete in this genome
* CMP-KDO biosynthesis, ribulose-5P => CMP-KDO (M00063)
* ADP-LDmanHep biosynthesis, sedoheptulose-7P => ADP-LDmanHep (M00064)
* UDP-GlcNAc biosynthesis, prokaryotes, Fru-6P => UDP-GlcNAc (M00909)
* UDP-MurNAc biosynthesis, Fru-6P => UDP-MurNAc (M00995)
* UDP-ManNAc3NAcA biosynthesis, UDP-GlcNAc => UDP-ManNAc3NAcA (M01035)
